Folate biosynthesis - Bacillus subtilis subsp. subtilis AG1839
KEGG pathway bsut00790
Organism: Bacillus subtilis subsp. subtilis AG1839 (Prokaryotes > Bacteria > Bacilli > Bacillus)
Projected from a reference pathway through KEGG orthologs, so not all of it need apply to this organism.
Class: Metabolism > Metabolism of cofactors and vitamins

Tetrahydrofolate biosynthesis, GTP => THF (module M00126, complete in this genome)
(1) GTP => Formamidopyrimidine nucleoside triphosphate. GTP + H2O <=> Formamidopyrimidine nucleoside triphosphate (R00428, EC 3.5.4.16). Catalysed by GTP cyclohydrolase IA: folEA (BSUB_02445); GTP cyclohydrolase IB: folEB (BSUB_00383).
(2) Formamidopyrimidine nucleoside triphosphate => 2,5-Diaminopyrimidine nucleoside triphosphate. Formamidopyrimidine nucleoside triphosphate + H2O <=> 2,5-Diaminopyrimidine nucleoside triphosphate + Formate (R05046, EC 3.5.4.16). Catalysed by GTP cyclohydrolase IA: folEA; GTP cyclohydrolase IB: folEB.
(3) 2,5-Diaminopyrimidine nucleoside triphosphate <=> 2,5-Diamino-6-(5'-triphosphoryl-3',4'-trihydroxy-2'-oxopentyl)-amino-4-oxopyrimidine (R05048, EC 3.5.4.16). Catalysed by GTP cyclohydrolase IA: folEA; GTP cyclohydrolase IB: folEB.
(4) 2,5-Diamino-6-(5'-triphosphoryl-3',4'-trihydroxy-2'-oxopentyl)-amino-4-oxopyrimidine => 7,8-Dihydroneopterin 3'-triphosphate. 7,8-Dihydroneopterin 3'-triphosphate + H2O <=> 2,5-Diamino-6-(5'-triphosphoryl-3',4'-trihydroxy-2'-oxopentyl)-amino-4-oxopyrimidine (R04639, EC 3.5.4.16). Catalysed by GTP cyclohydrolase IA: folEA; GTP cyclohydrolase IB: folEB.
(5) 7,8-Dihydroneopterin 3'-triphosphate => Dihydroneopterin phosphate. Reaction R04638. No gene is listed for this step.
(6) Dihydroneopterin phosphate => 7,8-Dihydroneopterin. Reaction R04621. No gene is listed for this step.
* Alternative to steps 5-6: 7,8-Dihydroneopterin 3'-triphosphate => 7,8-Dihydroneopterin. 7,8-Dihydroneopterin 3'-triphosphate + 3 H2O <=> 7,8-Dihydroneopterin + 3 Orthophosphate (R04620, EC 3.1.3.1). Catalysed by alkaline phosphatase: phoB (BSUB_00632), phoA (BSUB_01036); alkaline phosphatase D: phoD (BSUB_00311).
(7) 7,8-Dihydroneopterin => 6-(Hydroxymethyl)-7,8-dihydropterin. 7,8-Dihydroneopterin <=> Glycolaldehyde + 6-(Hydroxymethyl)-7,8-dihydropterin (R03504, EC 4.1.2.25). Catalysed by 7,8-dihydroneopterin aldolase/epimerase/oxygenase: folB (BSUB_00091).
(8) 6-(Hydroxymethyl)-7,8-dihydropterin => 6-Hydroxymethyl-7,8-dihydropterin diphosphate. ATP + 6-(Hydroxymethyl)-7,8-dihydropterin <=> AMP + 6-Hydroxymethyl-7,8-dihydropterin diphosphate (R03503, EC 2.7.6.3). Catalysed by 2-amino-4-hydroxy-6-hydroxymethyldihydropteridine diphosphokinase: folK (BSUB_00092).
(9) From the product of step 7: 6-(Hydroxymethyl)-7,8-dihydropterin => Dihydropteroate. 6-(Hydroxymethyl)-7,8-dihydropterin + 4-Aminobenzoate <=> Dihydropteroate + H2O (R03066, EC 2.5.1.15). Catalysed by dihydropteroate synthase: sul (BSUB_00090).
(10) From the product of step 8: 6-Hydroxymethyl-7,8-dihydropterin diphosphate => Dihydropteroate. 6-Hydroxymethyl-7,8-dihydropterin diphosphate + 4-Aminobenzoate <=> Diphosphate + Dihydropteroate (R03067, EC 2.5.1.15). Catalysed by dihydropteroate synthase: sul.
(11) Dihydropteroate => Dihydrofolate. ATP + Dihydropteroate + L-Glutamate <=> ADP + Orthophosphate + Dihydrofolate (R02237, EC 6.3.2.12, 6.3.2.17). Catalysed by dihydrofolate synthase / folylpolyglutamate synthase: folC (BSUB_02994).
(12) Dihydrofolate <=> Tetrahydrofolate. Tetrahydrofolate + NAD+ <=> Dihydrofolate + NADH + H+ (R00936, EC 1.5.1.3). Catalysed by dihydrofolate reductase: dfrA (BSUB_02346). Alternatively: Tetrahydrofolate + NADP+ <=> Dihydrofolate + NADPH + H+ (R00939, EC 1.5.1.3). Catalysed by dihydrofolate reductase: dfrA.

PreQ1 biosynthesis, GTP => 7-Aminomethyl-7-deazaguanine (module M00988, complete in this genome)
(1) GTP => Formamidopyrimidine nucleoside triphosphate. Reaction R00428 (folEA, folEB), as in step 1 of module M00126.
(2) Formamidopyrimidine nucleoside triphosphate => 2,5-Diaminopyrimidine nucleoside triphosphate. Reaction R05046 (folEA, folEB), as in step 2 of module M00126.
(3) 2,5-Diaminopyrimidine nucleoside triphosphate => 2,5-Diamino-6-(5'-triphosphoryl-3',4'-trihydroxy-2'-oxopentyl)-amino-4-oxopyrimidine. Reaction R05048 (folEA, folEB), as in step 3 of module M00126.
(4) 2,5-Diamino-6-(5'-triphosphoryl-3',4'-trihydroxy-2'-oxopentyl)-amino-4-oxopyrimidine => 7,8-Dihydroneopterin 3'-triphosphate. Reaction R04639 (folEA, folEB), as in step 4 of module M00126.
(5) 7,8-Dihydroneopterin 3'-triphosphate => 6-Carboxy-5,6,7,8-tetrahydropterin. 7,8-Dihydroneopterin 3'-triphosphate + H2O <=> 6-Carboxy-5,6,7,8-tetrahydropterin + Acetaldehyde + Triphosphate (R09959, EC 4.1.2.50). Catalysed by 6-pyruvoyltetrahydropterin/6-carboxytetrahydropterin synthase: queD (BSUB_01493).
(6) 6-Carboxy-5,6,7,8-tetrahydropterin => 7-Carboxy-7-carbaguanine. 6-Carboxy-5,6,7,8-tetrahydropterin <=> 7-Carboxy-7-carbaguanine + Ammonia (R10002, EC 4.3.99.3). Catalysed by 7-carboxy-7-deazaguanine synthase: queE (BSUB_01494).
(7) 7-Carboxy-7-carbaguanine => 7-Cyano-7-carbaguanine. 2 ATP + Ammonia + 7-Carboxy-7-carbaguanine <=> 2 AMP + 2 Diphosphate + 7-Cyano-7-carbaguanine (R09978, EC 6.3.4.20). Catalysed by 7-cyano-7-deazaguanine synthase: queC (BSUB_01492).
(8) 7-Cyano-7-carbaguanine => 7-Aminomethyl-7-carbaguanine. 7-Aminomethyl-7-carbaguanine + 2 NADP+ <=> 7-Cyano-7-carbaguanine + 2 NADPH + 2 H+ (R07605, EC 1.7.1.13). Catalysed by 7-cyano-7-deazaguanine reductase: queF (BSUB_01495).

Molybdenum cofactor biosynthesis, GTP => molybdenum cofactor (module M00880, complete in this genome)
(1) GTP => (8S)-3',8-Cyclo-7,8-dihydroguanosine 5'-triphosphate. GTP + S-Adenosyl-L-methionine + Reduced acceptor <=> (8S)-3',8-Cyclo-7,8-dihydroguanosine 5'-triphosphate + 5'-Deoxyadenosine + L-Methionine + Acceptor (R09394, EC 4.1.99.22). Catalysed by GTP 3',8-cyclase: moaA (BSUB_03905).
(2) (8S)-3',8-Cyclo-7,8-dihydroguanosine 5'-triphosphate => Precursor Z. (8S)-3',8-Cyclo-7,8-dihydroguanosine 5'-triphosphate + H2O <=> Precursor Z + Diphosphate (R11372, EC 4.6.1.17). Catalysed by cyclic pyranopterin monophosphate synthase: moaC (BSUB_00662).
(3) Precursor Z => Molybdopterin. Precursor Z + 2 Thiocarboxy-[sulfur-carrier protein] <=> Molybdopterin + 2 Sulfur-carrier protein (R09395, EC 2.8.1.12). Catalysed by molybdopterin synthase catalytic subunit: moaE (BSUB_01557).
(4) Molybdopterin => Adenylated molybdopterin. ATP + Molybdopterin <=> Diphosphate + Adenylated molybdopterin (R09726, EC 2.7.7.75). Catalysed by molybdopterin adenylyltransferase: moaB (BSUB_03136).
(5) Adenylated molybdopterin => Molybdoenzyme molybdenum cofactor. Adenylated molybdopterin + Molybdate <=> Molybdoenzyme molybdenum cofactor + AMP + H2O (R09735, EC 2.10.1.1). Catalysed by molybdopterin molybdotransferase: moeA (BSUB_01555).

Further reactions
* GTP => 2,5-Diamino-6-(5-phospho-D-ribosylamino)pyrimidin-4(3H)-one. GTP + 4 H2O <=> Formate + 2,5-Diamino-6-(5-phospho-D-ribosylamino)pyrimidin-4(3H)-one + 2 Orthophosphate (R00425, EC 3.5.4.25). Catalysed by 3,4-dihydroxy 2-butanone 4-phosphate synthase / GTP cyclohydrolase II: ribAB (BSUB_02495).
* 7,8-Dihydroneopterin 3'-triphosphate => 6-Pyruvoyltetrahydropterin. 7,8-Dihydroneopterin 3'-triphosphate <=> 6-Pyruvoyltetrahydropterin + Triphosphate (R04286, EC 4.2.3.12). Catalysed by 6-pyruvoyltetrahydropterin/6-carboxytetrahydropterin synthase: queD.
* 7,8-Dihydroneopterin => 7,8-Dihydroxanthopterin. 7,8-Dihydroneopterin + Oxygen <=> 7,8-Dihydroxanthopterin + Formate + Glycolaldehyde (R11037, EC 1.13.11.81). Catalysed by 7,8-dihydroneopterin aldolase/epimerase/oxygenase: folB.
* 7,8-Dihydroneopterin <=> 7,8-Dihydromonapterin (R11073, EC 5.1.99.8). Catalysed by 7,8-dihydroneopterin aldolase/epimerase/oxygenase: folB.
* Dihydrofolate <=> Folate. Dihydrofolate + NAD+ <=> Folate + NADH + H+ (R02235, EC 1.5.1.3). Catalysed by dihydrofolate reductase: dfrA.
* Folate => Tetrahydrofolate. Tetrahydrofolate + 2 NAD+ <=> Folate + 2 NADH + 2 H+ (R00937, EC 1.5.1.3). Catalysed by dihydrofolate reductase: dfrA.
* Tetrahydrofolate <=> THF-L-glutamate. ATP + Tetrahydrofolate + L-Glutamate <=> ADP + Orthophosphate + THF-L-glutamate (R00942, EC 6.3.2.17). Catalysed by dihydrofolate synthase / folylpolyglutamate synthase: folC.
* Folate => Tetrahydrofolate. Tetrahydrofolate + 2 NADP+ <=> Folate + 2 NADPH + 2 H+ (R00940, EC 1.5.1.3). Catalysed by dihydrofolate reductase: dfrA.
* Dihydrofolate <=> Folate. Dihydrofolate + NADP+ <=> Folate + NADPH + H+ (R02236, EC 1.5.1.3). Catalysed by dihydrofolate reductase: dfrA.
* 7,8-Dihydrobiopterin => Tetrahydrobiopterin. Tetrahydrobiopterin + NADP+ <=> 7,8-Dihydrobiopterin + NADPH + H+ (R11765, EC 1.5.1.3). Catalysed by dihydrofolate reductase: dfrA.
* Molybdoenzyme molybdenum cofactor => Guanylyl molybdenum cofactor. Molybdoenzyme molybdenum cofactor + GTP <=> Guanylyl molybdenum cofactor + Diphosphate (R11581, EC 2.7.7.77). Catalysed by molybdenum cofactor guanylyltransferase: mobA (BSUB_01553).
* 4-Amino-4-deoxychorismate => 4-Aminobenzoate. 4-Amino-4-deoxychorismate <=> 4-Aminobenzoate + Pyruvate (R05553, EC 4.1.3.38). Catalysed by 4-amino-4-deoxychorismate lyase: pabC (BSUB_00089).
* Chorismate => 4-Amino-4-deoxychorismate. Chorismate + 2 L-Glutamine + H2O <=> 4-Amino-4-deoxychorismate + 2 L-Glutamate + Ammonia (R12939, EC 2.6.1.123). Catalysed by 4-amino-4-deoxychorismate synthase (2-amino-4-deoxychorismate-forming) component II: pabA (BSUB_00088); 4-amino-4-deoxychorismate synthase (2-amino-4-deoxychorismate-forming) component I: pabB (BSUB_00087).
* THF-polyglutamate <=> THF-polyglutamate. ATP + THF-polyglutamate(n) + L-Glutamate <=> ADP + Orthophosphate + THF-polyglutamate(n+1) (R04241, EC 6.3.2.17). Catalysed by dihydrofolate synthase / folylpolyglutamate synthase: folC.

Modules complete in this genome
* Tetrahydrofolate biosynthesis, GTP => THF (M00126)
* Molybdenum cofactor biosynthesis, GTP => molybdenum cofactor (M00880)
* PreQ1 biosynthesis, GTP => 7-Aminomethyl-7-deazaguanine (M00988)
